Reactions with no subsystem in Staphylococcus aureus
Subsystem of 72759.16 (emmamglass/PATHGENN), a genome-scale metabolic model of Staphylococcus aureus. It holds 97 reactions and 124 genes.
Gene identifiers with a prefix, such as dak:DaAHT2_2074, appear to be sequence matches in KEGG and can belong to other species.

1. CTP:tRNA cytidylyltransferase (rxn16221_c), EC 2.7.7.72
   CTP + tRNA with a 3' cytidine ⇌ tRNA with a 3' CC + PPi + H+  (cytosol)
   Genes: dak:DaAHT2_2074 or taci:TDSAC_1224 or sau:SA1290

2. ATP:tRNA adenylyltransferase (rxn16223_c), EC 2.7.7.72
   tRNA with a 3' CC + ATP ⇌ tRNA with a 3' CCA end + PPi + H+  (cytosol)
   Genes: dak:DaAHT2_2074 or taci:TDSAC_1224 or sau:SA1290

3. GDP-mannose:D-Glc-beta-(1->4)-Glc-alpha-1-diphospho-ditrans,octacis-undecaprenol 3-alpha-mannosyltransferase (rxn16581_c), EC 2.4.1.252
   D-Glc-beta-(1->4)-Glc-alpha-1-diphospho-ditrans,octacis-undecaprenol + GDP-mannose ⇌ D-Man-alpha-(1->3)-D-Glc-beta-(1->4)-D-Glc-alpha-1-diphospho-ditrans,octacis-undecaprenol + GDP  (cytosol)
   Genes: prd:F7984_04750 or fes:HER31_17020

4. 3'(2'),5'-BISPHOSPHATE-NUCLEOTIDASE-RXN (rxn32810_c), EC 3.1.3.7
   Adenosine 3-5-bisphosphate + H2O → AMP + Phosphate  (cytosol)
   Genes: sau:SA1526 or kst:KSMBR1_2007 or aae:aq_1630 or dat:HRM2_10850

5. Nitrite:(acceptor) oxidoreductase (rxn14173_c), EC 1.7.99.4
   2 Cytochrome c3+ + H2O + Nitrite ⇌ 2 Cytochrome c2+ + Nitrate + 3 H+  (cytosol)
   Genes: sau:SA2184 or elp:P12B_c1661 or sau:SA2185 or sau:SA2182

6. 2-Propyn-1-al:NAD+ oxidoreductase (rxn32956_c), EC 1.2.1.3
   2-Propyn-1-al + H2O + NAD ⇌ Propynoate + NADH + 2 H+  (cytosol)
   Genes: sau:SA1924 or sau:SA0162 or sau:SA1736

7. Methanol Hydrogen Peroxide Oxidoreductase (rxn31397_c), EC 1.11.1.21, 1.11.1.6, 1.11.1.7
   Methanol + H2O2 → Formaldehyde + 2 H2O  (cytosol)
   Genes: rsa:RSal33209_0845 or sau:SA1170

8. N-Acetylmuramoyl-Ala amidohydrolase (rxn02875_c), EC 3.5.1.28
   N-Acetylmuramoyl-Ala + H2O ⇌ N-Acetyl-D-muramoate + L-Alanine  (cytosol)
   Genes: tpz:Tph_c18470 or slg:SLGD_02235 or sau:SA1458 or lbh:Lbuc_1998 or bcy:Bcer98_3449 or dpm:FNV33_04275 or thl:TEH_17920 or bcx:BCA_2566 or seqo:SE1039_10170 or sah:SaurJH1_0376 or cdj:BFC22_03470 or sagq:EP23_01240 or dfg:B0537_14065

9. Protein biosynthesis (protein_rxn)
   0.5 L-Alanine + 0.25 L-Arginine + 0.5 L-Asparagine + 0.5 L-Aspartate + 0.05 L-Cysteine + 0.25 L-Glutamine + 0.5 L-Glutamate + 0.5 Glycine + 0.05 L-Histidine + 0.5 L-Isoleucine + 0.5 L-Leucine + 0.5 L-Lysine + 0.25 L-Methionine + 0.5 L-Phenylalanine + 0.25 L-Proline + 0.5 L-Serine + 0.5 L-Threonine + 0.05 L-Tryptophan + 0.25 L-Tyrosine + 0.5 L-Valine + H2O + 20 ATP → Protein biosynthesis + 20 ADP + 20 Phosphate  (cytosol)

10. Biomass Reaction (biomass_GmPos)
   0.4 Protein biosynthesis + 0.15 RNA transcription + 0.05 DNA replication + 0.05 Lipid + 0.2 Cell Wall polymer + 0.2 Cofactor Pool + 20 H2O + 20 ATP → Biomass + 20 ADP + 20 Phosphate  (cytosol)

11. 4-Carboxy-4-hydroxy-2-oxoadipate hydro-lyase (rxn03272_c), EC 4.2.1.80
   4-Carboxy-4-hydroxy-2-oxoadipate ⇌ 4-Carboxy-2-oxo-3-hexenedioate + H2O  (cytosol)
   Genes: ebw:BWG_0239

12. Glucose 6-Phosphate Dehydrogenase (G6P-A) (rxn35355_c), EC 1.1.1.49
   NADP + 6-O-phosphonato-alpha-D-glucopyranose ⇌ NADPH + H+ + 6-phospho-D-glucono-1-5-lactone  (cytosol)
   Genes: sau:SA1336

13. rxn03282 (rxn03282_c), EC 1.1.1.1
   5beta-Cholestane-3alpha,7alpha,26-triol + NAD ⇌ NADH + H+ + 3alpha,7alpha-Dihydroxy-5beta-cholestan-26-al  (cytosol)
   Genes: bals:HWV54_06770 or reh:H16_B1699

14. 3alpha,7alpha-Dihydroxy-5beta-cholestan-26-al:NAD+ oxidoreductase (rxn33557_c), EC 1.2.1.3
   3alpha,7alpha-Dihydroxy-5beta-cholestan-26-al + H2O + NAD ⇌ 3alpha,7alpha-Dihydroxy-5beta-cholestanate + NADH + 2 H+  (cytosol)
   Genes: sau:SA1924 or sau:SA0162 or sau:SA1736

15. Pled (rxn26310_c), EC 2.7.7.65
   2 GTP ⇌ cdiGMP + 2 PPi + 2 H+  (cytosol)
   Genes: emt:CPZ25_011810 or mzi:HWN40_09105 or tjr:TherJR_1765 or hmr:Hipma_0333 or wen:wHa_01880 or mev:Metev_1159 or gtl:EP073_00665 or apai:APAC_0499 or cad:Curi_c28900 or rir:BN877_I1276

16. menaquinol:O2 oxidoreductase (H+-transporting) (rxn16334_c), EC 1.10.3.12
   2 Menaquinol + O2 ⇌ 2 mql7 + 2 H2O  (cytosol)
   Genes: sau:SA0912 or sau:SA0911 or sau:SA0910 or sau:SA0913

17. Hydrogen Sulfide Nadp Oxidoreductase (rxn31408_c)
   H2S + 3 H2O + NADP ⇌ Sulfite + NADPH + 5 H+  (cytosol)
   Genes: sau:SA2413 or bmyc:DJ92_1849

18. O3-Acetyl-L-serine acetate-lyase (adding hydrogen sulfide) (rxn33241_c), EC 2.5.1.47, 2.5.1.49
   H2S2O3 + O-Acetyl-L-serine + trdrd ⇌ Acetate + H+ + Sulfite + L-Cysteine + trdox  (cytosol)
   Genes: carc:NY10_1407 or sau:SA0471 or sesp:BN6_39490

19. O-Succinylhomoserine (Thiol)-Lyase (rxn32907_c), EC 2.5.1.48
   L-Cysteine + O-Succinyl-L-homoserine → Cystathionine + Succinate + H+  (cytosol)
   Genes: sau:SA0347

20. NADH:(quinone-acceptor) oxidoreductase (rxn06429_c), EC 1.6.5.2
   Vitamin K + NADH + H+ ⇌ Reduced Vitamin K + NAD  (cytosol)
   Genes: bmyo:BG05_2706 or swa:A284_10550 or pdh:B9T62_06150 or mii:BTJ40_11310

21. N-acyl-L-homoserine-lactone lactonohydrolase (rxn14399_c), EC 3.1.1.81
   N-Acyl-L-homoserine lactone + H2O ⇌ N-Acyl-L-homoserine + H+  (cytosol)
   Genes: aprs:BI364_15345

22. Monocarboxylic acid amide amidohydrolase (rxn06522_c), EC 3.5.1.4
   Monocarboxylic acid amide + H2O ⇌ NH3 + Carboxylic acid  (cytosol)
   Genes: lagg:B0E33_10030 or vei:Veis_0353

23. Fructokinase (rxn33497_c), EC 2.7.1.1, 2.7.1.4
   ATP + D-Fructose ⇌ ADP + H+ + D-fructose-6-phosphate  (cytosol)
   Genes: sau:SA1845

24. R05617_c (rxn31476_c)
   14 Farnesylfarnesylgeraniol + 37 1-4-Dihydroxy-2-naphthoate ⇌ 47 2dmmq7 + 27 CO2 + 14 PPi + 135 H+  (cytosol)
   Genes: sau:SA0894

25. 2-dehydro-L-idonate:NADP+ 5-oxidoreductase (rxn15833_c), EC 1.1.1.274
   2-Dehydro-D-galactonate + NADP ⇌ 2,5-diketo-D-gluconate + NADPH + H+  (cytosol)
   Genes: arm:ART_3754 or spri:SPRI_1275 or sav:SAV2200

26. Cyanoglycoside glucohydrolase (rxn32425_c), EC 3.2.1.21
   Cyanoglycoside + H2O ⇌ Cyanohydrin + D-Glucose  (cytosol)
   Genes: mfol:DXT68_14260

27. Aconitate Hydratase, Glyoxysome (rxn35518_c), EC 4.2.1.3
   Citrate ⇌ Isocitrate  (cytosol)
   Genes: sau:SA1184

28. Purine-Nucleoside:Phosphate Ribosyltransferase (rxn01684_c), EC 2.4.2.1
   Purine + Ribose 1-phosphate → Nebularine + Phosphate  (cytosol)
   Genes: sau:SA1940 or sau:SA0131

29. (S)-2-Acetolactate pyruvate-lyase (carboxylating) (rxn34626_c), EC 2.2.1.6
   Pyruvate + 2-Hydroxyethyl-ThPP ⇌ (2S)-2-hydroxy-2-methyl-3-oxobutanoate + TPP  (cytosol)
   Genes: sau:SA2008 or sau:SA1859 or sau:SA1860

30. (S)-2-Aceto-2-hydroxybutanoate pyruvate-lyase (carboxylating) (rxn31792_c), EC 2.2.1.6
   2-Oxobutyrate + 2-Hydroxyethyl-ThPP ⇌ 2-Aceto-2-hydroxybutanoate + TPP  (cytosol)
   Genes: sau:SA2008 or sau:SA1859 or sau:SA1860

31. 2-Acetolactate pyruvate-lyase (carboxylating) (rxn33391_c), EC 2.2.1.6
   Pyruvate + 2-Hydroxyethyl-ThPP ⇌ TPP + ALCTT  (cytosol)
   Genes: sau:SA2008 or sau:SA1859 or sau:SA1860

32. glutathione-disulfide reductase (rxn34789_c), EC 1.8.1.7
   NADH + H+ + Oxidized glutathione ⇌ NAD + 2 GSH  (cytosol)
   Genes: llm:llmg_2331

33. tRNA-guanine:queuine tRNA-ribosyltransferase (rxn06485_c), EC 2.4.2.29
   Base Q + tRNA guanine ⇌ tRNA queuine + Guanine  (cytosol)
   Genes: sau:SA1465 or psf:PSE_3210

34. 1.3.1.10-RXN (rxn37889_c), EC 1.3.1.104, 1.3.1.39
   Acyl-[acyl-carrier protein] + NADP ⇌ trans-2,3-Dehydroacyl-[acyl-carrier protein] + NADPH + H+  (cytosol)
   Genes: sau:SA0869

35. ATP:N-acetyl-D-glucosamine 1-phosphotransferase (rxn15882_c), EC 2.7.1.162
   ATP + N-Acetyl-beta-D-glucosamine ⇌ 2-acetamido-2-deoxy-1-O-phosphonato-alpha-D-glucopyranose + ADP + H+  (cytosol)
   Genes: pmz:HMPREF0659_A5818 or metg:HT051_00430

36. 2-oxoglutarate synthase (rxn31312_c), EC 1.2.7.3
   CO2 + H+ + Succinyl-CoA + Reducedferredoxin ⇌ CoA + 2-Oxoglutarate + Oxidizedferredoxin  (cytosol)
   Genes: sau:SA1131 or sau:SA1132

37. Acylphosphatase (rxn34191_c), EC 3.6.1.7
   H2O + 1,3-Bisphospho-D-glycerate → Phosphate + H+ + 3-Phosphoglycerate  (cytosol)
   Genes: sau:SA1236

38. UDP-N-acetyl-D-glucosamine:protein-O-beta-N-acetyl-D-glucosaminyl transferase (rxn16520_c), EC 2.4.1.255
   [Protein]-L-serine + UDP-N-acetylglucosamine ⇌ [Protein]-3-O-(N-acetyl-D-glucosaminyl)-L-serine + UDP  (cytosol)
   Genes: dfs:HGD76_03640 or cyc:PCC7424_2942

39. Malate Oxidase (rxn20161_c), EC 1.1.3.3
   O2 + L-Malate → H2O2 + Oxaloacetate  (cytosol)
   Genes: sau:SA2155 or sau:SA2400

40. ATP:adenylylsulfate 3'-phosphotransferase (rxn03372_c), EC 2.7.1.25
   ATP + Adenylylselenate ⇌ 3'-Phosphoadenylylselenate + ADP + H+  (cytosol)
   Genes: gur:Gura_3828 or aoz:HUE56_19560 or bju:BJ6T_83700 or pcay:FRD00_13355 or pmob:HG718_01310

41. Atp:L-Selenomethione S-Adenosyltransferase (rxn03264_c), EC 2.5.1.6
   H2O + ATP + Selenomethionine ⇌ Se-Adenosylselenomethionine + Phosphate + PPi + H+  (cytosol)
   Genes: sau:SA1608

42. dTDPglucose 4-epimerase (rxn32605_c), EC 5.1.3.2
   dTDPglucose ⇌ dTDP-galactose  (cytosol)
   Genes: baco:OXB_0094 or sau:SA0157 or nid:NPIRD3C_0021 or puv:PUV_23990 or dtm:BJL86_2650 or sau:SA0123

43. acetyl-CoA:phosphinothricin N-acetyltransferase (rxn15875_c), EC 2.3.1.183
   L-2-Amino-4-(hydroxymethylphosphinyl)butanoate + Acetyl-CoA ⇌ N-Acetylphinothricin + CoA + H+  (cytosol)
   Genes: mmw:Mmwyl1_0493

44. Dihydrolipoyllysine-Residue (2-Methylpropanoyl)Transferase, Isovaleryl-Coa Forming (rxn35539_c), EC 2.3.1.168
   S-(3-Methylbutanoyl)-dihydrolipoamide + CoA ⇌ Isovaleryl-CoA + Dihydrolipoamide  (cytosol)
   Genes: sau:SA1346

45. Dihydrolipoamide Dehydrogenase (rxn38078_c), EC 1.8.1.4
   Dihydrolipoamide + NAD ⇌ NADH + H+ + Lipoamide  (cytosol)
   Genes: sau:SA0946 or sau:SA1349

46. 3-Methyl-2-Oxobutanoate:Lipoamide Oxidoreductase(Decarboxylating And Acceptor-2-Methylpropanoylating) (rxn30541_c), EC 1.2.4.4
   Lipoamide + H+ + 3-Methyl-2-oxobutanoate → S-(2-Methylpropionyl)-dihydrolipoamide + CO2  (cytosol)
   Genes: sau:SA1348 or sta:STHERM_c19760 or sau:SA1347

47. 2-oxoisovalerate dehydrogenase, putative / 3-methyl-2-oxobutanoate dehydrogenase, putative / branched-chain alpha-keto acid dehydrogenase E1 alpha subunit, putative (rxn31250_c), EC 1.2.4.4
   2-Oxo-3-methylvalerate + H+ + Lipoamide ⇌ S-(2-Methylbutanoyl)-dihydrolipoamide + CO2  (cytosol)
   Genes: sau:SA1348 or sta:STHERM_c19760 or sau:SA1347

48. Dihydrolipoyllysine-Residue (2-Methylpropanoyl)Transferase, 2-Methylbutanoyl-Coa Forming (rxn35537_c), EC 2.3.1.168
   CoA + S-(2-Methylbutanoyl)-dihydrolipoamide ⇌ 2-Methylbutyryl-CoA + Dihydrolipoamide  (cytosol)
   Genes: sau:SA1346

49. PYRUVATEDECARB-RXN (rxn38276_c), EC 1.2.4.1
   Pyruvate + H+ + Lipoamide → S-Acetyldihydrolipoamide + CO2  (cytosol)
   Genes: sau:SA0944 or sau:SA0943-1

50. UDP-glucose:ditrans,octacis-undecaprenyl-phosphate glucose phosphotransferase (rxn16485_c), EC 2.7.8.31
   (2Z,6Z,10Z,14Z,18Z,22Z,26Z,30Z,34E,38E)-3,7,11,15,19,23,27,31,35,39,43-undecamethyltetratetraconta-2,6,10,14,18,22,26,30,34,38,42-undecaen-1-yl phosphate + UDP-glucose ⇌ alpha-D-Glucopyranosyl-diphospho-ditrans,octacis-undecaprenol + UMP  (cytosol)
   Genes: bfs:BF9343_2695 or pbor:BSF38_00473

51. Glycodeoxycholate amidohydrolase (rxn03094_c), EC 3.5.1.24
   Glycodeoxycholate + H2O ⇌ Deoxycholate + Glycine  (cytosol)
   Genes: cbb:CLD_2374

52. Taurodeoxycholate amidohydrolase (rxn03095_c), EC 3.5.1.24
   Taurodeoxycholate + H2O ⇌ Taurine + Deoxycholate  (cytosol)
   Genes: cbb:CLD_2374

53. [enzyme]-S-sulfanylcysteine:tRNA-uridine sulfurtransferase(ATP-hydrolysing) (rxn14132_c), EC 2.8.1.4
   tRNA uridine + C15812 + ATP ⇌ tRNA containing s2U + C15811 + PPi + AMP  (cytosol)
   Genes: fph:Fphi_1863 or sau:SA1449

54. Farnesyl-Diphosphate:Farnesyl-Diphosphate Farnesyltransferase (4,4'-Diapophytoene Forming) (rxn11684_c), EC 2.5.1.96
   2 Farnesyldiphosphate → Dehydrosqualene + 2 PPi + 2 H+  (cytosol)
   Genes: sau:SA2349

55. 4,4'-Diapophytoene:Fad Oxidoreductase (rxn16536_c), EC 1.3.8.2
   (4E,6E,8E,10E,12E,14E,16E,18E,20E)-2,6,10,15,19,23-hexamethyltetracosa-2,4,6,8,10,12,14,16,18,20,22-undecaene + 4 FADH2 → 4 FAD + Dehydrosqualene  (cytosol)
   Genes: sau:SA2348

56. 4-(phosphonooxy)threonine:NAD oxidoreductase (rxn11663_c), EC 1.1.1.262
   NAD + 4-(Phosphonooxy)-threonine → NADH + CO2 + 3-Amino-2-oxopropyl phosphate  (cytosol)
   Genes: rhj:HZY79_12550

57. (5-L-Glutamyl)-Peptide:Se-Methylselenocysteine 5-Glutamyltransferase (rxn06817_c), EC 2.3.2.2
   Se-Methylselenocysteine + (5-L-Glutamyl)-peptide ⇌ 5-L-Glutamyl-Se-methylselenocysteine + Peptide  (cytosol)
   Genes: sau:SA0202

58. gamma-glutamyltranspeptidase family protein (rxn31675_c), EC 2.3.2.2
   Leukotriene C4 + H2O ⇌ LTD4 + 2-Aminoglutaric acid  (cytosol)
   Genes: sau:SA0202

59. Gamma Glutamyl Beta Aminopropiononitrile Amidohydrolase (rxn31443_c)
   2-Aminoglutaric acid + H+ + L-3-Cyanoalanine → gamma-Glutamyl-3-aminopropiononitrile + H2O + CO2  (cytosol)
   Genes: sau:SA0202

60. Protein N6 Octanoyl Lysine Sulfur Sulfurtransferase (rxn31528_c)
   Protein N6-(octanoyl)lysine + S-Adenosyl-L-methionine + 2 S ⇌ L-Methionine + H+ + 5'-Deoxyadenosine + Protein N6-(lipoyl)lysine  (cytosol)
   Genes: sau:SA0785

61. Histidinol dehydrogenase (rxn28381_c), EC 1.1.1.23
   H2O + 2 NAD + L-Histidinol ⇌ 2 NADH + 3 H+ + L-Histidine  (cytosol)
   Genes: sau:SA2470

62. 6-Phospho-Beta-D-Glucosyl-(1->4)-D-Glucose 6-Phosphoglucohydrolase (rxn15078_c), EC 3.2.1.86
   cellobiose 6-phoshate + H2O ⇌ beta-D-Glucose + beta-D-Glucose 6-phosphate  (cytosol)
   Genes: sau:SA0256

63. Cofactor Pool (cofactor_rxn)
   0.005 Mn2+ + 0.005 Mg + 0.005 Na+ + 0.005 Ca2+ + 0.005 BIOT + 0.005 PAN + 0.005 Pyridoxol + 0.005 Folate + 0.005 Nicotinamide + 0.005 ABEE + 0.005 Riboflavin + 0.005 Thiamin + 0.005 Co2+ + 0.005 Fe2+ + 0.005 K+ + 0.005 Cl- + 0.005 Acetyl-CoA + 0.0005 CoA + 0.0005 FAD + 0.005 NAD + 0.005 NADH + 0.005 NADP + 0.005 NADPH + 0.005 ATP + 0.005 ADP + 0.5 Phosphate + 0.005 PPi + 0.005 GTP + 0.005 GDP → Cofactor Pool  (cytosol)

64. Teichoic acid biosynthesis (teichoicacid_rxn)
   N-Acetyl-beta-D-mannosaminyl-1,4-N-acetyl-D- glucosaminyldiphosphoundecaprenol + CDPglycerol → Teichoic acid + CMP  (cytosol)

65. Gram positive cell wall biosynthesis (GmPos_cellwall)
   0.05 Teichoic acid + 1.5 generic peptidoglycan (mass) → Cell Wall polymer  (cytosol)

66. ubiquinol:O2 oxidoreductase (rxn16346_c), EC 1.10.3.10, 1.10.3.11
   O2 + 2 QH2 → 2 H2O + 2 Q  (cytosol)

67. FA_Synth (rxn30666_c)
   H2O + 7 ATP + 14 NADPH + 8 Acetyl-CoA + 6 H+ → 14 NADP + 7 ADP + 7 Phosphate + 8 CoA + Palmitate  (cytosol)

68. Palmitate-[Acyl-Carrier-Protein] Ligase (rxn08016_c), EC 6.2.1.20
   ATP + Palmitate + ACP → Palmitoyl-ACP + PPi + AMP + 2 H+  (cytosol)

69. nitric oxide, NADPH2:oxygen oxidoreductase (rxn03991_c), EC 1.14.12.17
   NADPH + 2 O2 + 2 NO → NADP + H+ + 2 Nitrate  (cytosol)

70. L-Aspartate:ammonia ligase (ADP-forming) (rxn00339_c), EC 6.3.1.4
   ATP + NH3 + L-Aspartate → L-Asparagine + ADP + Phosphate + H+  (cytosol)

71. Peptidoglycan synthesis (peptidoglycan_rxn)
   Undecaprenyl-diphospho-N-acetylmuramoyl-(N-acetylglucosamine)-L-alanyl-gamma-D-glutamyl-L-lysyl-D-alanyl-D-alanine + Undecaprenyl-diphospho-N-acetylmuramoyl--N-acetylglucosamine-L-ala-D-glu-meso-2-6-diaminopimeloyl-D-ala-D-ala + 4 ATP + H2O → generic peptidoglycan (mass) + Bactoprenyl diphosphate + 0.5 D-Alanine + 4 ADP + 4 Phosphate  (cytosol)

72. myristoyl-glycerol-3-phosphate O-acyltransferase (rxn10203_c), EC 2.3.1.15
   Glycerol-3-phosphate + Myristoyl-CoA → 1-tetradecanoyl-sn-glycerol 3-phosphate + CoA  (cytosol)

73. myristoyl-1-acylglycerol-3-phosphate O-acyltransferase (rxn10212_c), EC 2.3.1.51
   H+ + Myristoyl-CoA + 1-tetradecanoyl-sn-glycerol 3-phosphate → CoA + 1,2-ditetradecanoyl-sn-glycerol 3-phosphate  (cytosol)

74. Phosphatidate phosphatase (n-C14:0) (rxn09063_c), EC 3.1.3.4
   1,2-ditetradecanoyl-sn-glycerol 3-phosphate + H2O → Phosphate + H+ + 1,2-Diacyl-sn-glycerol ditetradecanoyl  (cytosol)

75. myristoyl-UDP-glucosyltransferase (monoglucosyl) (rxn10281_c)
   1,2-Diacyl-sn-glycerol ditetradecanoyl + UDP-glucose → UDP + Monoglucosyl-1,2 dimyristoylglycerol  (cytosol)

76. myristoyl-UDP-glucosyltransferase (diglucosyl) (rxn10272_c)
   Monoglucosyl-1,2 dimyristoylglycerol + UDP-glucose → Diglucosyl-1,2 dimyristoylglycerol + UDP  (cytosol)

77. Lipid composition (lipid_rxn)
   0.005 Phosphatidylglycerophosphate ditetradecanoyl + 0.005 Phosphatidylglycerophosphate dihexadecanoyl + 0.005 Phosphatidylglycerol dioctadecanoyl + 0.005 Diglucosyl-1,2 dipalmitoylglycerol + 0.005 Diglucosyl-1,2 dimyristoylglycerol + 0.005 Monoglucosyl-1,2 dipalmitoylglycerol + 0.005 Monoglucosyl-1,2 dimyristoylglycerol → Lipid  (cytosol)

78. CDP-diacylglycerol synthetase (n-C14:0) (rxn08307_c), EC 2.7.7.41
   CTP + 1,2-ditetradecanoyl-sn-glycerol 3-phosphate → PPi + H+ + CDP-1,2-ditetradecanoylglycerol  (cytosol)

79. Phosphatidylglycerol synthase (n-C14:0) (rxn09109_c), EC 2.7.8.5
   CDP-1,2-ditetradecanoylglycerol + Glycerol-3-phosphate → CMP + Phosphatidylglycerophosphate ditetradecanoyl  (cytosol)

80. RNA transcription (rna_rxn)
   0.5 CTP + 0.5 UTP + 2 ATP + 0.5 GTP + H2O → RNA transcription + 2 ADP + 2 Phosphate + PPi  (cytosol)

81. Phosphatidylglycerol synthase (n-C18:0) (rxn09113_c), EC 2.7.8.5
   Glycerol-3-phosphate + CDP-1,2-dioctadecanoylglycerol → Phosphatidylglycerophosphate dioctadecanoyl + CMP  (cytosol)

82. phosphatidylglycerol phosphate phosphatase (n-C18:0) (rxn09106_c), EC 3.1.3.27
   H2O + Phosphatidylglycerophosphate dioctadecanoyl → Phosphate + H+ + Phosphatidylglycerol dioctadecanoyl  (cytosol)

83. 4-amino-2-methyl-5-phosphomethylpyrimidine synthetase (rxn10095_c)
   H2O + AIR → 2 Formate + 4 H+ + 4-Amino-5-phosphomethyl-2-methylpyrimidine  (cytosol)

84. Glycerol-3-Phosphate: Acyl-Coa Acyltransferase (16:0) (rxn10202_c), EC 2.3.1.15
   H+ + Glycerol-3-phosphate + Palmitoyl-CoA → CoA + 1-hexadecanoyl-sn-glycerol 3-phosphate  (cytosol)

85. palmitoyl-1-acylglycerol-3-phosphate O-acyltransferase (rxn10211_c), EC 2.3.1.51
   1-hexadecanoyl-sn-glycerol 3-phosphate + Palmitoyl-CoA → CoA + 1,2-dihexadecanoyl-sn-glycerol 3-phosphate  (cytosol)

86. Phosphatidate phosphatase (n-C16:0) (rxn09065_c), EC 3.1.3.4
   1,2-dihexadecanoyl-sn-glycerol 3-phosphate + H2O → Phosphate + H+ + 1,2-Diacyl-sn-glycerol dihexadecanoyl  (cytosol)

87. palmitoyl-UDP-glucosyltransferase (monoglucosyl) (rxn10280_c)
   1,2-Diacyl-sn-glycerol dihexadecanoyl + UDP-glucose → Monoglucosyl-1,2 dipalmitoylglycerol + UDP  (cytosol)

88. palmitoyl-UDP-glucosyltransferase (diglucosyl) (rxn10271_c)
   UDP-glucose + Monoglucosyl-1,2 dipalmitoylglycerol → Diglucosyl-1,2 dipalmitoylglycerol + UDP  (cytosol)

89. CDP-diacylglycerol synthetase (n-C16:0) (rxn08309_c), EC 2.7.7.41
   CTP + 1,2-dihexadecanoyl-sn-glycerol 3-phosphate → CDP-1,2-dihexadecanoylglycerol + PPi + H+  (cytosol)

90. Phosphatidylglycerol synthase (n-C16:0) (rxn09111_c), EC 2.7.8.5
   Glycerol-3-phosphate + CDP-1,2-dihexadecanoylglycerol → CMP + Phosphatidylglycerophosphate dihexadecanoyl  (cytosol)

91. DNA replication (dna_rxn)
   dATP + 0.5 dCTP + TTP + 0.5 dGTP + 4 ATP + H2O → DNA replication + 4 ADP + 4 Phosphate + PPi  (cytosol)

92. Acetyl-Coa Carboxylase (Biotin-Dependent) (rxn34705_c), EC 6.4.1.2
   Carboxybiotin-carboxyl-carrier protein + Acetyl-CoA ⇌ Holo-[carboxylase] + Malonyl-CoA  (cytosol)
   Genes: sau:SA1522 or sau:SA1523

93. fatty-acyl-CoA synthase (n-C18:0CoA) (rxn09427_c)
   2 NADPH + 3 H+ + Malonyl-CoA + Palmitoyl-CoA → strcoa + H2O + 2 NADP + CoA + CO2  (cytosol)

94. biotin carboxylase (rxn34708_c), EC 6.3.4.14
   ATP + H2CO3 + Holo-[carboxylase] ⇌ ADP + Phosphate + H+ + Carboxybiotin-carboxyl-carrier protein  (cytosol)
   Genes: sau:SA1357 or sau:SA1434

95. acetyl-[acyl-carrier-protein]: malonateS-[acyl-carrier-protein]transferase (rxn14087_c), EC 2.3.1.187
   Malonate + H+ + Acetyl-ACP → Acetate + Malonyl-acyl-carrierprotein-  (cytosol)

96. 3-oxopropanoate:NAD(P)+ oxidoreductase (rxn20160_c), EC 1.2.1.15
   NAD(P)+ + H2O + 3-Oxopropanoate → NADH-P-OR-NOP + 2 H+ + Malonate  (cytosol)

97. Nitric Oxide,Nad(P)H:Oxygen Oxidoreductase (rxn20769_c), EC 1.14.12.17
   2 O2 + 2 NO + NADH-P-OR-NOP → H+ + 2 Nitrate + NAD(P)+  (cytosol)

Genes: dak:DaAHT2_2074, taci:TDSAC_1224, sau:SA1290, sau:SA1522, sau:SA1523, prd:F7984_04750, fes:HER31_17020, sau:SA1526, kst:KSMBR1_2007, aae:aq_1630, dat:HRM2_10850, sau:SA1357, sau:SA1434, sau:SA2184, elp:P12B_c1661, sau:SA2185, sau:SA2182, sau:SA1924, sau:SA0162, sau:SA1736, rsa:RSal33209_0845, sau:SA1170, tpz:Tph_c18470, slg:SLGD_02235, sau:SA1458, lbh:Lbuc_1998, bcy:Bcer98_3449, dpm:FNV33_04275, thl:TEH_17920, bcx:BCA_2566, seqo:SE1039_10170, sah:SaurJH1_0376, cdj:BFC22_03470, sagq:EP23_01240, dfg:B0537_14065, ebw:BWG_0239, sau:SA1336, sau:SA1348, sta:STHERM_c19760, sau:SA1347, bals:HWV54_06770, reh:H16_B1699, emt:CPZ25_011810, mzi:HWN40_09105, tjr:TherJR_1765, hmr:Hipma_0333, wen:wHa_01880, mev:Metev_1159, gtl:EP073_00665, apai:APAC_0499, cad:Curi_c28900, rir:BN877_I1276, sau:SA0912, sau:SA0911, sau:SA0910, sau:SA0913, sau:SA2413, bmyc:DJ92_1849, bmyo:BG05_2706, swa:A284_10550, pdh:B9T62_06150, mii:BTJ40_11310, aprs:BI364_15345, lagg:B0E33_10030, vei:Veis_0353, sau:SA1845, sau:SA0894, arm:ART_3754, spri:SPRI_1275, sav:SAV2200, sau:SA0946, sau:SA1349, mfol:DXT68_14260, sau:SA0347, sau:SA0944, sau:SA0943-1, sau:SA1184, sau:SA1940, sau:SA0131, sau:SA2008, sau:SA1859, sau:SA1860, llm:llmg_2331, sau:SA1465, psf:PSE_3210, sau:SA0869, pmz:HMPREF0659_A5818, metg:HT051_00430, sau:SA1131, sau:SA1132, sau:SA1236, dfs:HGD76_03640, cyc:PCC7424_2942, sau:SA2155, sau:SA2400, gur:Gura_3828, aoz:HUE56_19560, bju:BJ6T_83700, pcay:FRD00_13355, pmob:HG718_01310, carc:NY10_1407, sau:SA0471, sesp:BN6_39490, sau:SA1608, baco:OXB_0094, sau:SA0157, nid:NPIRD3C_0021, puv:PUV_23990, dtm:BJL86_2650, sau:SA0123, mmw:Mmwyl1_0493, sau:SA1346, bfs:BF9343_2695, pbor:BSF38_00473, cbb:CLD_2374, fph:Fphi_1863, sau:SA1449, sau:SA2349, sau:SA2348, rhj:HZY79_12550, sau:SA0202, sau:SA0785, sau:SA2470, sau:SA0256